Biotin metabolism in Dermacoccus nishinomiyaensis
Subsystem of Dermacoccus_nishinomiyaensis (opencobra/cobratoolbox), a genome-scale metabolic model of Dermacoccus nishinomiyaensis. It holds 5 reactions and 6 genes.

- L-alanine + H+ + Pimeloyl-CoA ⇌ 8-Amino-7-oxononanoate + CO2 + CoA in the cytosol. 8-amino-7-oxononanoate synthase (EC 2.3.1.47), encoded by g.244937.CDS.621.
- 8-Amino-7-oxononanoate + S-Adenosyl-L-methionine ⇌ S-Adenosyl-4-methylthio-2-oxobutanoate + 7,8-Diaminononanoate in the cytosol. adenosylmethionine-8-amino-7-oxononanoate transaminase (EC 2.6.1.62), encoded by g.244937.CDS.2473 or g.244937.CDS.743.
- ATP + CO2 + 7,8-Diaminononanoate → ADP + Dethiobiotin + 3 H+ + phosphate in the cytosol. dethiobiotin synthase (EC 6.3.3.3), encoded by g.244937.CDS.746.
- S-Adenosyl-L-methionine + Dethiobiotin + Sulfur → Biotin + 5-Deoxyadenosine + H+ + L-methionine in the cytosol. Biotin synthase (EC 2.8.1.6), encoded by g.244937.CDS.411.
- Holocarboxylase (biotin covalent bound to Lys residue of apoC) + ATP + Bicarbonate → ADP + Carboxybiotin-carboxyl-carrier protein + H+ + phosphate in the cytosol. biotin-carboxyl-carrier-protein:carbon-dioxide ligase (ADP-forming), encoded by g.244937.CDS.2074 and unknown gene and g.244937.CDS.2074 and unknown gene.

Genes: g.244937.CDS.2473, g.244937.CDS.743, g.244937.CDS.621, g.244937.CDS.2074, g.244937.CDS.411, g.244937.CDS.746